Fructose and mannose metabolism in Staphylococcus pettenkoferi VCU012
Subsystem of AGORA 1.03 Staphylococcus pettenkoferi VCU012, a genome-scale metabolic model of Staphylococcus pettenkoferi VCU012. It holds 10 reactions and 13 genes.

- D-Fructose 1-phosphate <=> Dihydroxyacetone phosphate + D-Glyceraldehyde in the cytosol. D-Fructose 1-Phosphate D-Glyceraldehyde-3-Phosphate-Lyase (EC 4.1.2.13), no gene assigned.
- ATP + D-Glyceraldehyde => ADP + Glyceraldehyde 3-phosphate + H+ in the cytosol. Triokinase (EC 2.7.1.28), encoded by g.28242.CDS.371 or g.28242.CDS.567.
- ATP + L-fucose => ADP + L-Fucose 1-phosphate + H+ in the cytosol. Fucokinase (EC 2.7.1.52), encoded by g.28242.CDS.400.
- D-Mannitol 1-phosphate + NAD+ <=> D-Fructose 6-phosphate + H+ + NADH in the cytosol. mannitol-1-phosphate 5-dehydrogenase (EC 1.1.1.17), encoded by g.28242.CDS.194 or g.28242.CDS.194.
- D-Mannose 6-phosphate <=> D-Fructose 6-phosphate in the cytosol. Mannose-6-Phosphate Isomerase (EC 5.3.1.8), encoded by g.28242.CDS.1763 or g.28242.CDS.667.
- D-Fructose 6-phosphate + UTP => D-Fructose 1,6-bisphosphate + H+ + UDP in the cytosol. UTP:D-Fructose-6-Phosphate 1-Phosphotransferase, encoded by g.28242.CDS.276 or g.28242.CDS.600.
- D-Mannose 1-phosphate <=> D-Mannose 6-phosphate in the cytosol. Phosphomannomutase (EC 5.4.2.8), encoded by g.28242.CDS.1672.
- NAD+ + D-glucitol => D-Fructose + H+ + NADH in the cytosol. D-Sorbitol Dehydrogenase (D-Fructose Producing) (EC 1.1.1.14, 1.1.1.15), encoded by g.28242.CDS.208.
- ATP + D-Fructose => ADP + D-Fructose 6-phosphate + H+ in the cytosol. Hexokinase (D-Fructose:ATP) (EC 2.7.1.1, 2.7.1.4), encoded by g.28242.CDS.808.
- D-glucose <=> D-Fructose in the cytosol. xylose isomerase (EC 5.3.1.5), encoded by g.28242.CDS.971 or g.28242.CDS.1832.